A KEGG organism pathway
Organism: Peribacillus sp. JNUCC41 (Prokaryotes > Bacteria > Bacilli > Peribacillus)
Genes are placed on KEGG's reference pathway by orthology. The organism may not use every step.
Only part of this genome's gene assignments is listed here.

[Reactions]
- D-Glucose 1-phosphate <=> D-Glucose 6-phosphate (R08639, EC 5.4.2.2). Catalysed by phosphoglucomutase: JNUCC41_13695, JNUCC41_22345.
- 1D-myo-Inositol 3-phosphate => myo-Inositol. 1D-myo-Inositol 3-phosphate + H2O <=> myo-Inositol + Orthophosphate (R01187, EC 3.1.3.25). Catalysed by myo-inositol-1(or 4)-monophosphatase: JNUCC41_16265.
- D-Glucose => D-Glucose 6-phosphate. ATP + D-Glucose <=> ADP + D-Glucose 6-phosphate (R00299, EC 2.7.1.2). Catalysed by glucokinase: JNUCC41_25990.

Name of this pathway: Streptomycin biosynthesis - Peribacillus sp. JNUCC41
KEGG pathway perj00521
Class: Metabolism > Biosynthesis of other secondary metabolites
